Exchange and demand reactions in Thomasclavelia spiroformis DSM 1552
Subsystem of . (ModelSEED/MicrobiomeNotebooks), a genome-scale metabolic model of Thomasclavelia spiroformis DSM 1552. It holds 94 reactions.

Boundary reactions, extracellular, both ways: D-Mannose; Phosphate; Formate; Gly-Cys; Riboflavin; Fe-enterochlin; Mg; Ala-His; D-Lactate; Calomide; XAN; Cu2+; CELB; L-Methionine S-oxide; Sulfate; Ethanol; L-Leucine; BIOT; O2; Ala-Ala; met-L-ala-L; Uracil; D-Glucose; Melibiose; Spermidine; Gly-Met; GLUM; L-Alanine; Gly-Tyr; ala-L-asp-L; L-Arginine; Fe2+; fe3; gly-asn-L; Maltose; Ala-Gln; Pyruvate; D-Alanine; Gly-Leu; L-alanylglycine; (R)-1,2-Propanediol; Pb; Ciliatine; Cd2+; gly-asp-L; L-Isoleucine; Sucrose; Enterobactin; Zn2+; Salicin; L-Cysteine; n-Butanol; N-Acetyl-D-glucosamine; Hg2+; L-Valine; Cl-; gly-pro-L; Acetate; CO2; H2S; Ornithine; ala-L-Thr-L; Gly-Phe; Ni2+; Ca2+; Putrescine; Dulcose; H+; Cys-Gly; Ursin; Methanol; D-Methionine; H2S2O3; D-Fructose; ala-L-glu-L; Na+; Acetaldehyde; Ala-Leu; TRHL; gly-glu-L; H2O; Sulfite; Cbl; Vitamin B12; NH3; D-Mannitol; chromate; L-Methionine; Gly-Gln; Tetrathionate; L-methionine R-oxide.

Boundary reactions, cytosol, leaves the system: 5'-Deoxyadenosine; Biomass; glycogen(n-1).